A KEGG organism pathway
Organism: Luteitalea sp. TBR-22 (Prokaryotes > Bacteria > Acidobacteriota > Luteitalea) (part 1 of 7)
Projected from a reference pathway through KEGG orthologs, so not all of it need apply to this organism.

Reaction sequence 1
(1) Acetyl-[acyl-carrier protein] + Malonyl-[acyl-carrier protein] <=> Acetoacetyl-[acp]. Acetyl-[acyl-carrier protein] + Malonyl-[acyl-carrier protein] <=> Acetoacetyl-[acp] + CO2 + Acyl-carrier protein (R04355, EC 2.3.1.179). Catalysed by 3-oxoacyl-[acyl-carrier-protein] synthase II: TBR22_A21130, TBR22_A30640, TBR22_A33440, fabF-1 (TBR22_A45120), TBR22_A45190.
(2) Acetoacetyl-[acp] <=> (3R)-3-Hydroxybutanoyl-[acyl-carrier protein]. (3R)-3-Hydroxybutanoyl-[acyl-carrier protein] + NADP+ <=> Acetoacetyl-[acp] + NADPH + H+ (R04533, EC 1.1.1.100). Catalysed by 3-oxoacyl-[acyl-carrier protein] reductase: TBR22_A03910, fabG (TBR22_A24110), TBR22_A29810, TBR22_A32440, TBR22_A33460, TBR22_A45180.
(3) (3R)-3-Hydroxybutanoyl-[acyl-carrier protein] <=> But-2-enoyl-[acyl-carrier protein]. (3R)-3-Hydroxybutanoyl-[acyl-carrier protein] <=> But-2-enoyl-[acyl-carrier protein] + H2O (R04428, EC 4.2.1.59). Catalysed by 3-hydroxyacyl-[acyl-carrier-protein] dehydratase: fabZ_1 (TBR22_A45270), fabZ_2 (TBR22_A53270).
(4) But-2-enoyl-[acyl-carrier protein] <=> Butyryl-[acp]. Butyryl-[acp] + NAD+ <=> But-2-enoyl-[acyl-carrier protein] + NADH + H+ (R04429, EC 1.3.1.9). Catalysed by enoyl-[acyl-carrier protein] reductase I: TBR22_A07990. Alternatively: Butyryl-[acp] + NADP+ <=> But-2-enoyl-[acyl-carrier protein] + NADPH + H+ (R04430, EC 1.3.1.10). Catalysed by enoyl-[acyl-carrier protein] reductase I: TBR22_A07990.
(5) Butyryl-[acp] + Malonyl-[acyl-carrier protein] <=> 3-Oxohexanoyl-[acp]. Butyryl-[acp] + Malonyl-[acyl-carrier protein] <=> 3-Oxohexanoyl-[acp] + CO2 + Acyl-carrier protein (R04952, EC 2.3.1.179). Catalysed by 3-oxoacyl-[acyl-carrier-protein] synthase II: TBR22_A21130, TBR22_A30640, TBR22_A33440, fabF-1, TBR22_A45190.
(6) 3-Oxohexanoyl-[acp] <=> (3R)-3-Hydroxyhexanoyl-[acyl-carrier protein]. (3R)-3-Hydroxyhexanoyl-[acyl-carrier protein] + NADP+ <=> 3-Oxohexanoyl-[acp] + NADPH + H+ (R04953, EC 1.1.1.100). Catalysed by 3-oxoacyl-[acyl-carrier protein] reductase: TBR22_A03910, fabG, TBR22_A29810, TBR22_A32440, TBR22_A33460, TBR22_A45180.
(7) (3R)-3-Hydroxyhexanoyl-[acyl-carrier protein] <=> trans-Hex-2-enoyl-[acp]. (3R)-3-Hydroxyhexanoyl-[acyl-carrier protein] <=> trans-Hex-2-enoyl-[acp] + H2O (R04954, EC 4.2.1.59). Catalysed by 3-hydroxyacyl-[acyl-carrier-protein] dehydratase: fabZ_1, fabZ_2.
(8) trans-Hex-2-enoyl-[acp] <=> Hexanoyl-[acp]. Hexanoyl-[acp] + NAD+ <=> trans-Hex-2-enoyl-[acp] + NADH + H+ (R04955, EC 1.3.1.9). Catalysed by enoyl-[acyl-carrier protein] reductase I: TBR22_A07990. Alternatively: Hexanoyl-[acp] + NADP+ <=> trans-Hex-2-enoyl-[acp] + NADPH + H+ (R04956, EC 1.3.1.10). Catalysed by enoyl-[acyl-carrier protein] reductase I: TBR22_A07990.
(9) Hexanoyl-[acp] + Malonyl-[acyl-carrier protein] <=> 3-Oxooctanoyl-[acp]. Hexanoyl-[acp] + Malonyl-[acyl-carrier protein] <=> 3-Oxooctanoyl-[acp] + CO2 + Acyl-carrier protein (R04957, EC 2.3.1.179). Catalysed by 3-oxoacyl-[acyl-carrier-protein] synthase II: TBR22_A21130, TBR22_A30640, TBR22_A33440, fabF-1, TBR22_A45190.
(10) 3-Oxooctanoyl-[acp] <=> (3R)-3-Hydroxyoctanoyl-[acyl-carrier protein]. (3R)-3-Hydroxyoctanoyl-[acyl-carrier protein] + NADP+ <=> 3-Oxooctanoyl-[acp] + NADPH + H+ (R04536, EC 1.1.1.100). Catalysed by 3-oxoacyl-[acyl-carrier protein] reductase: TBR22_A03910, fabG, TBR22_A29810, TBR22_A32440, TBR22_A33460, TBR22_A45180.
(11) (3R)-3-Hydroxyoctanoyl-[acyl-carrier protein] <=> trans-Oct-2-enoyl-[acp]. (3R)-3-Hydroxyoctanoyl-[acyl-carrier protein] <=> trans-Oct-2-enoyl-[acp] + H2O (R04537, EC 4.2.1.59). Catalysed by 3-hydroxyacyl-[acyl-carrier-protein] dehydratase: fabZ_1, fabZ_2.
(12) trans-Oct-2-enoyl-[acp] <=> Octanoyl-[acp]. Octanoyl-[acp] + NAD+ <=> trans-Oct-2-enoyl-[acp] + NADH + H+ (R04958, EC 1.3.1.9). Catalysed by enoyl-[acyl-carrier protein] reductase I: TBR22_A07990. Alternatively: Octanoyl-[acp] + NADP+ <=> trans-Oct-2-enoyl-[acp] + NADPH + H+ (R04959, EC 1.3.1.10). Catalysed by enoyl-[acyl-carrier protein] reductase I: TBR22_A07990.
(13) Octanoyl-[acp] + Malonyl-[acyl-carrier protein] <=> 3-Oxodecanoyl-[acp]. Octanoyl-[acp] + Malonyl-[acyl-carrier protein] <=> 3-Oxodecanoyl-[acp] + CO2 + Acyl-carrier protein (R04960, EC 2.3.1.179). Catalysed by 3-oxoacyl-[acyl-carrier-protein] synthase II: TBR22_A21130, TBR22_A30640, TBR22_A33440, fabF-1, TBR22_A45190.
(14) 3-Oxodecanoyl-[acp] <=> (3R)-3-Hydroxydecanoyl-[acyl-carrier protein]. (3R)-3-Hydroxydecanoyl-[acyl-carrier protein] + NADP+ <=> 3-Oxodecanoyl-[acp] + NADPH (R04534, EC 1.1.1.100). Catalysed by 3-oxoacyl-[acyl-carrier protein] reductase: TBR22_A03910, fabG, TBR22_A29810, TBR22_A32440, TBR22_A33460, TBR22_A45180.
(15) (3R)-3-Hydroxydecanoyl-[acyl-carrier protein] <=> trans-Dec-2-enoyl-[acp]. (3R)-3-Hydroxydecanoyl-[acyl-carrier protein] <=> trans-Dec-2-enoyl-[acp] + H2O (R04535, EC 4.2.1.59). Catalysed by 3-hydroxyacyl-[acyl-carrier-protein] dehydratase: fabZ_1, fabZ_2.
(16) trans-Dec-2-enoyl-[acp] <=> Decanoyl-[acp]. Decanoyl-[acp] + NAD+ <=> trans-Dec-2-enoyl-[acp] + NADH + H+ (R04961, EC 1.3.1.9). Catalysed by enoyl-[acyl-carrier protein] reductase I: TBR22_A07990. Alternatively: Decanoyl-[acp] + NADP+ <=> trans-Dec-2-enoyl-[acp] + NADPH + H+ (R04962, EC 1.3.1.10). Catalysed by enoyl-[acyl-carrier protein] reductase I: TBR22_A07990.
(17) Decanoyl-[acp] + Malonyl-[acyl-carrier protein] <=> 3-Oxododecanoyl-[acp]. Decanoyl-[acp] + Malonyl-[acyl-carrier protein] <=> 3-Oxododecanoyl-[acp] + CO2 + Acyl-carrier protein (R04963, EC 2.3.1.179). Catalysed by 3-oxoacyl-[acyl-carrier-protein] synthase II: TBR22_A21130, TBR22_A30640, TBR22_A33440, fabF-1, TBR22_A45190.
(18) 3-Oxododecanoyl-[acp] <=> (3R)-3-Hydroxydodecanoyl-[acyl-carrier protein]. (3R)-3-Hydroxydodecanoyl-[acyl-carrier protein] + NADP+ <=> 3-Oxododecanoyl-[acp] + NADPH + H+ (R04964, EC 1.1.1.100). Catalysed by 3-oxoacyl-[acyl-carrier protein] reductase: TBR22_A03910, fabG, TBR22_A29810, TBR22_A32440, TBR22_A33460, TBR22_A45180.
(19) (3R)-3-Hydroxydodecanoyl-[acyl-carrier protein] <=> trans-Dodec-2-enoyl-[acp]. (3R)-3-Hydroxydodecanoyl-[acyl-carrier protein] <=> trans-Dodec-2-enoyl-[acp] + H2O (R04965, EC 4.2.1.59). Catalysed by 3-hydroxyacyl-[acyl-carrier-protein] dehydratase: fabZ_1, fabZ_2.
(20) trans-Dodec-2-enoyl-[acp] <=> Dodecanoyl-[acyl-carrier protein]. Dodecanoyl-[acyl-carrier protein] + NAD+ <=> trans-Dodec-2-enoyl-[acp] + NADH + H+ (R04724, EC 1.3.1.9). Catalysed by enoyl-[acyl-carrier protein] reductase I: TBR22_A07990. Alternatively: Dodecanoyl-[acyl-carrier protein] + NADP+ <=> trans-Dodec-2-enoyl-[acp] + NADPH + H+ (R04725, EC 1.3.1.10). Catalysed by enoyl-[acyl-carrier protein] reductase I: TBR22_A07990.
(21) Dodecanoyl-[acyl-carrier protein] + Malonyl-[acyl-carrier protein] <=> 3-Oxotetradecanoyl-[acp]. Dodecanoyl-[acyl-carrier protein] + Malonyl-[acyl-carrier protein] <=> 3-Oxotetradecanoyl-[acp] + CO2 + Acyl-carrier protein (R04726, EC 2.3.1.179). Catalysed by 3-oxoacyl-[acyl-carrier-protein] synthase II: TBR22_A21130, TBR22_A30640, TBR22_A33440, fabF-1, TBR22_A45190.
(22) 3-Oxotetradecanoyl-[acp] <=> (3R)-3-Hydroxytetradecanoyl-[acyl-carrier protein]. (3R)-3-Hydroxytetradecanoyl-[acyl-carrier protein] + NADP+ <=> 3-Oxotetradecanoyl-[acp] + NADPH + H+ (R04566, EC 1.1.1.100). Catalysed by 3-oxoacyl-[acyl-carrier protein] reductase: TBR22_A03910, fabG, TBR22_A29810, TBR22_A32440, TBR22_A33460, TBR22_A45180.
(23) (3R)-3-Hydroxytetradecanoyl-[acyl-carrier protein] <=> trans-Tetradec-2-enoyl-[acp]. (3R)-3-Hydroxytetradecanoyl-[acyl-carrier protein] <=> trans-Tetradec-2-enoyl-[acp] + H2O (R04568, EC 4.2.1.59). Catalysed by 3-hydroxyacyl-[acyl-carrier-protein] dehydratase: fabZ_1, fabZ_2.
(24) trans-Tetradec-2-enoyl-[acp] <=> Tetradecanoyl-[acp]. Tetradecanoyl-[acp] + NAD+ <=> trans-Tetradec-2-enoyl-[acp] + NADH + H+ (R04966, EC 1.3.1.9). Catalysed by enoyl-[acyl-carrier protein] reductase I: TBR22_A07990. Alternatively: Tetradecanoyl-[acp] + NADP+ <=> trans-Tetradec-2-enoyl-[acp] + NADPH + H+ (R04967, EC 1.3.1.10). Catalysed by enoyl-[acyl-carrier protein] reductase I: TBR22_A07990.
(25) Tetradecanoyl-[acp] + Malonyl-[acyl-carrier protein] <=> 3-Oxohexadecanoyl-[acp]. Tetradecanoyl-[acp] + Malonyl-[acyl-carrier protein] <=> 3-Oxohexadecanoyl-[acp] + CO2 + Acyl-carrier protein (R04968, EC 2.3.1.179). Catalysed by 3-oxoacyl-[acyl-carrier-protein] synthase II: TBR22_A21130, TBR22_A30640, TBR22_A33440, fabF-1, TBR22_A45190.
(26) 3-Oxohexadecanoyl-[acp] <=> (3R)-3-Hydroxypalmitoyl-[acyl-carrier protein]. (3R)-3-Hydroxypalmitoyl-[acyl-carrier protein] + NADP+ <=> 3-Oxohexadecanoyl-[acp] + NADPH + H+ (R04543, EC 1.1.1.100). Catalysed by 3-oxoacyl-[acyl-carrier protein] reductase: TBR22_A03910, fabG, TBR22_A29810, TBR22_A32440, TBR22_A33460, TBR22_A45180.
(27) (3R)-3-Hydroxypalmitoyl-[acyl-carrier protein] <=> trans-Hexadec-2-enoyl-[acp]. (3R)-3-Hydroxypalmitoyl-[acyl-carrier protein] <=> trans-Hexadec-2-enoyl-[acp] + H2O (R04544, EC 4.2.1.59). Catalysed by 3-hydroxyacyl-[acyl-carrier-protein] dehydratase: fabZ_1, fabZ_2.
(28) trans-Hexadec-2-enoyl-[acp] <=> Hexadecanoyl-[acp]. Hexadecanoyl-[acp] + NAD+ <=> trans-Hexadec-2-enoyl-[acp] + NADH + H+ (R04969, EC 1.3.1.9). Catalysed by enoyl-[acyl-carrier protein] reductase I: TBR22_A07990. Alternatively: Hexadecanoyl-[acp] + NADP+ <=> trans-Hexadec-2-enoyl-[acp] + NADPH + H+ (R04970, EC 1.3.1.10). Catalysed by enoyl-[acyl-carrier protein] reductase I: TBR22_A07990.

Reaction sequence 2
(1) Acetyl-CoA + Oxaloacetate <=> Citrate. Citrate + CoA <=> Acetyl-CoA + H2O + Oxaloacetate (R00351, EC 2.3.3.1, 2.3.3.5). Catalysed by citrate synthase: gltA (TBR22_A21320), citZ (TBR22_A48510).
(2) Citrate <=> Isocitrate. Citrate <=> cis-Aconitate + H2O (R01325, EC 4.2.1.3). Catalysed by aconitate hydratase: TBR22_A35510. Then: Isocitrate <=> cis-Aconitate + H2O (R01900, EC 4.2.1.3). Catalysed by aconitate hydratase: TBR22_A35510. Alternatively: Citrate <=> Isocitrate (R01324, EC 4.2.1.3). Catalysed by aconitate hydratase: TBR22_A35510.
(3) Isocitrate <=> 2-Oxoglutarate. Isocitrate + NADP+ <=> Oxalosuccinate + NADPH + H+ (R01899, EC 1.1.1.42). Catalysed by isocitrate dehydrogenase: icd (TBR22_A10570), TBR22_A30660. Then: Oxalosuccinate <=> 2-Oxoglutarate + CO2 (R00268, EC 1.1.1.42). Catalysed by isocitrate dehydrogenase: icd, TBR22_A30660. Alternatively: Isocitrate + NADP+ <=> 2-Oxoglutarate + CO2 + NADPH + H+ (R00267, EC 1.1.1.42). Catalysed by isocitrate dehydrogenase: icd, TBR22_A30660. Alternatively: Isocitrate + NAD+ <=> 2-Oxoglutarate + CO2 + NADH + H+ (R00709, EC 1.1.1.41). Catalysed by isocitrate dehydrogenase (NAD+): TBR22_A45340.
(4) 2-Oxoglutarate + Enzyme N6-(lipoyl)lysine => [Dihydrolipoyllysine-residue succinyltransferase] S-succinyldihydrolipoyllysine. 2-Oxoglutarate + Thiamin diphosphate <=> 3-Carboxy-1-hydroxypropyl-ThPP + CO2 (R00621, EC 1.2.4.2). Catalysed by 2-oxoglutarate dehydrogenase E1 component: TBR22_A26690. Then: 3-Carboxy-1-hydroxypropyl-ThPP + Enzyme N6-(lipoyl)lysine <=> [Dihydrolipoyllysine-residue succinyltransferase] S-succinyldihydrolipoyllysine + Thiamin diphosphate (R03316, EC 1.2.4.2). Catalysed by 2-oxoglutarate dehydrogenase E1 component: TBR22_A26690. Alternatively: 2-Oxoglutarate + Enzyme N6-(lipoyl)lysine <=> [Dihydrolipoyllysine-residue succinyltransferase] S-succinyldihydrolipoyllysine + CO2 (R01700, EC 1.2.4.2). Catalysed by 2-oxoglutarate dehydrogenase E1 component: TBR22_A26690.
(5) [Dihydrolipoyllysine-residue succinyltransferase] S-succinyldihydrolipoyllysine => Succinyl-CoA + Enzyme N6-(dihydrolipoyl)lysine. Succinyl-CoA + Enzyme N6-(dihydrolipoyl)lysine <=> CoA + [Dihydrolipoyllysine-residue succinyltransferase] S-succinyldihydrolipoyllysine (R02570, EC 2.3.1.61). Catalysed by 2-oxoglutarate dehydrogenase E2 component (dihydrolipoamide succinyltransferase): odhB (TBR22_A26700), sucB (TBR22_A50350).
(6) Enzyme N6-(dihydrolipoyl)lysine <=> Enzyme N6-(lipoyl)lysine. Enzyme N6-(dihydrolipoyl)lysine + NAD+ <=> Enzyme N6-(lipoyl)lysine + NADH + H+ (R07618, EC 1.8.1.4). Catalysed by dihydrolipoyl dehydrogenase: lpd (TBR22_A36210), TBR22_A50360.
* Alternative to steps 4-5: 2-Oxoglutarate <=> Succinyl-CoA. 2 Reduced ferredoxin + Succinyl-CoA + CO2 + 2 H+ <=> 2 Oxidized ferredoxin + 2-Oxoglutarate + CoA (R01197, EC 1.2.7.11, 1.2.7.3). Catalysed by 2-oxoglutarate/2-oxoacid ferredoxin oxidoreductase subunit alpha: TBR22_A30570; 2-oxoglutarate/2-oxoacid ferredoxin oxidoreductase subunit beta: TBR22_A30560.
(7) Succinyl-CoA <=> Succinate. ATP + Succinate + CoA <=> ADP + Orthophosphate + Succinyl-CoA (R00405, EC 6.2.1.5). Catalysed by succinyl-CoA synthetase alpha subunit: sucD (TBR22_A30580); succinyl-CoA synthetase beta subunit: sucC (TBR22_A30590).
(8) Succinate <=> Fumarate. Quinone + Succinate <=> Hydroquinone + Fumarate (R02164, EC 1.3.5.1). Catalysed by succinate dehydrogenase flavoprotein subunit: sdhA (TBR22_A30610); succinate dehydrogenase iron-sulfur subunit: TBR22_A30620; succinate dehydrogenase cytochrome b subunit: TBR22_A30600.
(9) Fumarate <=> (S)-Malate. (S)-Malate <=> Fumarate + H2O (R01082, EC 4.2.1.2). Catalysed by fumarate hydratase, class II: fumC (TBR22_A44080).
(10) (S)-Malate <=> Oxaloacetate. (S)-Malate + NAD+ <=> Oxaloacetate + NADH + H+ (R00342, EC 1.1.1.37). Catalysed by malate dehydrogenase: mdh (TBR22_A30650), TBR22_A50300.

Reaction sequence 3
(1) beta-D-Glucose 6-phosphate <=> D-Glucono-1,5-lactone 6-phosphate. beta-D-Glucose 6-phosphate + NADP+ <=> D-Glucono-1,5-lactone 6-phosphate + NADPH + H+ (R02736, EC 1.1.1.363, 1.1.1.49). Catalysed by glucose-6-phosphate 1-dehydrogenase: zwf (TBR22_A20360). Alternatively: beta-D-Glucose 6-phosphate + NAD+ <=> D-Glucono-1,5-lactone 6-phosphate + NADH + H+ (R10907, EC 1.1.1.363). Catalysed by glucose-6-phosphate 1-dehydrogenase: zwf.
(2) D-Glucono-1,5-lactone 6-phosphate <=> 6-Phospho-D-gluconate. D-Glucono-1,5-lactone 6-phosphate + H2O <=> 6-Phospho-D-gluconate (R02035, EC 3.1.1.31). Catalysed by 6-phosphogluconolactonase: TBR22_A20370; 6-phosphogluconolactonase: ybhE (TBR22_A16300), TBR22_A17280.
(3) 6-Phospho-D-gluconate <=> D-Ribulose 5-phosphate. 6-Phospho-D-gluconate + NADP+ <=> D-Ribulose 5-phosphate + CO2 + NADPH + H+ (R01528, EC 1.1.1.44). Catalysed by 6-phosphogluconate dehydrogenase: TBR22_A01710. Alternatively: 6-Phospho-D-gluconate + NAD+ <=> D-Ribulose 5-phosphate + CO2 + NADH + H+ (R10221, EC 1.1.1.343). Catalysed by 6-phosphogluconate dehydrogenase: TBR22_A01710.
(4) D-Ribulose 5-phosphate <=> D-Xylulose 5-phosphate (R01529, EC 5.1.3.1). Catalysed by ribulose-phosphate 3-epimerase: TBR22_A28540.
(5) From the product of step 3: D-Ribulose 5-phosphate <=> D-Ribose 5-phosphate. D-Ribose 5-phosphate <=> D-Ribulose 5-phosphate (R01056, EC 5.3.1.6). Catalysed by ribose 5-phosphate isomerase B: TBR22_A23640, TBR22_A48370.
(6) D-Ribose 5-phosphate + D-Xylulose 5-phosphate <=> Sedoheptulose 7-phosphate + D-Glyceraldehyde 3-phosphate. Sedoheptulose 7-phosphate + D-Glyceraldehyde 3-phosphate <=> D-Ribose 5-phosphate + D-Xylulose 5-phosphate (R01641, EC 2.2.1.1). Catalysed by transketolase: TBR22_A39290, TBR22_A39300, TBR22_A45320.
(7) Sedoheptulose 7-phosphate + D-Glyceraldehyde 3-phosphate <=> D-Erythrose 4-phosphate + D-Fructose 6-phosphate (R08575, EC 2.2.1.2). Catalysed by transaldolase: TBR22_A44300.
(8) D-Erythrose 4-phosphate + D-Xylulose 5-phosphate <=> D-Fructose 6-phosphate + D-Glyceraldehyde 3-phosphate. D-Fructose 6-phosphate + D-Glyceraldehyde 3-phosphate <=> D-Erythrose 4-phosphate + D-Xylulose 5-phosphate (R01067, EC 2.2.1.1). Catalysed by transketolase: TBR22_A39290, TBR22_A39300, TBR22_A45320.
(9) D-Fructose 6-phosphate <=> alpha-D-Glucose 6-phosphate. alpha-D-Glucose 6-phosphate <=> D-Fructose 6-phosphate (R13199, EC 5.3.1.9). Catalysed by glucose-6-phosphate isomerase: TBR22_A20350.
(10) alpha-D-Glucose 6-phosphate <=> beta-D-Glucose 6-phosphate (R02739, EC 5.3.1.9). Catalysed by glucose-6-phosphate isomerase: TBR22_A20350.

Reaction sequence 4
(1) Pyruvate <=> (S)-2-Acetolactate. (S)-2-Acetolactate + CO2 <=> 2 Pyruvate (R00226, EC 2.2.1.6). Catalysed by acetolactate synthase I/II/III large subunit: TBR22_A22630; acetolactate synthase I/III small subunit: TBR22_A22620.
(2) (S)-2-Acetolactate <=> 3-Hydroxy-3-methyl-2-oxobutanoic acid (R05071, EC 1.1.1.86). Catalysed by ketol-acid reductoisomerase: ilvC (TBR22_A22610).
(3) 3-Hydroxy-3-methyl-2-oxobutanoic acid => (R)-2,3-Dihydroxy-3-methylbutanoate. (R)-2,3-Dihydroxy-3-methylbutanoate + NADP+ <=> 3-Hydroxy-3-methyl-2-oxobutanoic acid + NADPH + H+ (R04440, EC 1.1.1.86). Catalysed by ketol-acid reductoisomerase: ilvC.
* Alternative to steps 2-3: (S)-2-Acetolactate => (R)-2,3-Dihydroxy-3-methylbutanoate. (R)-2,3-Dihydroxy-3-methylbutanoate + NADP+ <=> (S)-2-Acetolactate + NADPH + H+ (R04439, EC 1.1.1.86). Catalysed by ketol-acid reductoisomerase: ilvC.
(4) (R)-2,3-Dihydroxy-3-methylbutanoate <=> 3-Methyl-2-oxobutanoic acid. (R)-2,3-Dihydroxy-3-methylbutanoate <=> 3-Methyl-2-oxobutanoic acid + H2O (R04441, EC 4.2.1.9). Catalysed by dihydroxy-acid dehydratase: ilvD (TBR22_A22640).
(5) 3-Methyl-2-oxobutanoic acid <=> L-Valine. L-Valine + 2-Oxoglutarate <=> 3-Methyl-2-oxobutanoic acid + L-Glutamate (R01214, EC 2.6.1.42). Catalysed by branched-chain amino acid aminotransferase: ilvE (TBR22_A25440), ilvK (TBR22_A46650).
(6) New starting compound: 2-Oxobutanoate <=> (S)-2-Aceto-2-hydroxybutanoate. Pyruvate + 2-Oxobutanoate <=> (S)-2-Aceto-2-hydroxybutanoate + CO2 (R08648, EC 2.2.1.6). Catalysed by acetolactate synthase I/II/III large subunit: TBR22_A22630; acetolactate synthase I/III small subunit: TBR22_A22620.
(7) (S)-2-Aceto-2-hydroxybutanoate <=> (R)-3-Hydroxy-3-methyl-2-oxopentanoate (R05069, EC 1.1.1.86). Catalysed by ketol-acid reductoisomerase: ilvC.
(8) (R)-3-Hydroxy-3-methyl-2-oxopentanoate => (R)-2,3-Dihydroxy-3-methylpentanoate. (R)-2,3-Dihydroxy-3-methylpentanoate + NADP+ <=> (R)-3-Hydroxy-3-methyl-2-oxopentanoate + NADPH + H+ (R05068, EC 1.1.1.86). Catalysed by ketol-acid reductoisomerase: ilvC.
(9) (R)-2,3-Dihydroxy-3-methylpentanoate <=> (S)-3-Methyl-2-oxopentanoic acid. (R)-2,3-Dihydroxy-3-methylpentanoate <=> (S)-3-Methyl-2-oxopentanoic acid + H2O (R05070, EC 4.2.1.9). Catalysed by dihydroxy-acid dehydratase: ilvD.
(10) (S)-3-Methyl-2-oxopentanoic acid <=> L-Isoleucine. L-Isoleucine + 2-Oxoglutarate <=> (S)-3-Methyl-2-oxopentanoic acid + L-Glutamate (R02199, EC 2.6.1.42). Catalysed by branched-chain amino acid aminotransferase: ilvE, ilvK.

Reaction sequence 5
(1) 5-Phospho-alpha-D-ribose 1-diphosphate + L-Glutamine <=> 5-Phosphoribosylamine. 5-Phosphoribosylamine + Diphosphate + L-Glutamate <=> L-Glutamine + 5-Phospho-alpha-D-ribose 1-diphosphate + H2O (R01072, EC 2.4.2.14). Catalysed by amidophosphoribosyltransferase: purF (TBR22_A05290).
(2) 5-Phosphoribosylamine <=> 5'-Phosphoribosylglycinamide. ATP + 5-Phosphoribosylamine + Glycine <=> ADP + Orthophosphate + 5'-Phosphoribosylglycinamide (R04144, EC 6.3.4.13). Catalysed by phosphoribosylamine---glycine ligase: purD (TBR22_A05210).
(3) 5'-Phosphoribosylglycinamide <=> 5'-Phosphoribosyl-N-formylglycinamide. 10-Formyltetrahydrofolate + 5'-Phosphoribosylglycinamide <=> Tetrahydrofolate + 5'-Phosphoribosyl-N-formylglycinamide (R04325, EC 2.1.2.2). Catalysed by phosphoribosylglycinamide formyltransferase 1: purN (TBR22_A05340).
(4) 5'-Phosphoribosyl-N-formylglycinamide <=> 2-(Formamido)-N1-(5'-phosphoribosyl)acetamidine. ATP + 5'-Phosphoribosyl-N-formylglycinamide + L-Glutamine + H2O <=> ADP + Orthophosphate + 2-(Formamido)-N1-(5'-phosphoribosyl)acetamidine + L-Glutamate (R04463, EC 6.3.5.3). Catalysed by phosphoribosylformylglycinamidine synthase subunit PurS: purS (TBR22_A05250); phosphoribosylformylglycinamidine synthase subunit PurQ / glutaminase: purQ (TBR22_A05260); phosphoribosylformylglycinamidine synthase subunit PurL: purL (TBR22_A05280).
(5) 2-(Formamido)-N1-(5'-phosphoribosyl)acetamidine <=> Aminoimidazole ribotide. ATP + 2-(Formamido)-N1-(5'-phosphoribosyl)acetamidine <=> ADP + Orthophosphate + Aminoimidazole ribotide (R04208, EC 6.3.3.1). Catalysed by phosphoribosylformylglycinamidine cyclo-ligase: purM (TBR22_A05310).
(6) Aminoimidazole ribotide <=> 5-Carboxyamino-1-(5-phospho-D-ribosyl)imidazole. ATP + Aminoimidazole ribotide + HCO3- <=> ADP + Orthophosphate + 5-Carboxyamino-1-(5-phospho-D-ribosyl)imidazole (R07404, EC 6.3.4.18). Catalysed by 5-(carboxyamino)imidazole ribonucleotide synthase: purK (TBR22_A51460).
(7) 5-Carboxyamino-1-(5-phospho-D-ribosyl)imidazole <=> 1-(5-Phospho-D-ribosyl)-5-amino-4-imidazolecarboxylate (R07405, EC 5.4.99.18). Catalysed by 5-(carboxyamino)imidazole ribonucleotide mutase: purE (TBR22_A51470).
(8) 1-(5-Phospho-D-ribosyl)-5-amino-4-imidazolecarboxylate <=> 1-(5'-Phosphoribosyl)-5-amino-4-(N-succinocarboxamide)-imidazole. ATP + 1-(5-Phospho-D-ribosyl)-5-amino-4-imidazolecarboxylate + L-Aspartate <=> ADP + Orthophosphate + 1-(5'-Phosphoribosyl)-5-amino-4-(N-succinocarboxamide)-imidazole (R04591, EC 6.3.2.6). Catalysed by phosphoribosylaminoimidazole-succinocarboxamide synthase: purC (TBR22_A31410).
(9) 1-(5'-Phosphoribosyl)-5-amino-4-(N-succinocarboxamide)-imidazole <=> 1-(5'-Phosphoribosyl)-5-amino-4-imidazolecarboxamide. 1-(5'-Phosphoribosyl)-5-amino-4-(N-succinocarboxamide)-imidazole <=> Fumarate + 1-(5'-Phosphoribosyl)-5-amino-4-imidazolecarboxamide (R04559, EC 4.3.2.2). Catalysed by adenylosuccinate lyase: TBR22_A05240.
(10) 1-(5'-Phosphoribosyl)-5-amino-4-imidazolecarboxamide <=> 1-(5'-Phosphoribosyl)-5-formamido-4-imidazolecarboxamide. 10-Formyltetrahydrofolate + 1-(5'-Phosphoribosyl)-5-amino-4-imidazolecarboxamide <=> Tetrahydrofolate + 1-(5'-Phosphoribosyl)-5-formamido-4-imidazolecarboxamide (R04560, EC 2.1.2.3). Catalysed by phosphoribosylaminoimidazolecarboxamide formyltransferase / IMP cyclohydrolase: purH (TBR22_A38820).
(11) 1-(5'-Phosphoribosyl)-5-formamido-4-imidazolecarboxamide <=> IMP. IMP + H2O <=> 1-(5'-Phosphoribosyl)-5-formamido-4-imidazolecarboxamide (R01127, EC 3.5.4.10). Catalysed by phosphoribosylaminoimidazolecarboxamide formyltransferase / IMP cyclohydrolase: purH.

Reaction sequence 6
(1) alpha-D-Glucose <=> alpha-D-Glucose 6-phosphate. ATP + alpha-D-Glucose <=> ADP + alpha-D-Glucose 6-phosphate (R01786, EC 2.7.1.2). Catalysed by glucokinase: glk (TBR22_A45500); glucokinase: TBR22_A01990, TBR22_A41120.
(2) alpha-D-Glucose 6-phosphate <=> D-Fructose 6-phosphate. Reaction R13199 (TBR22_A20350), as in step 9 of reaction sequence 3.
(3) D-Fructose 6-phosphate <=> D-Fructose 1,6-bisphosphate. ATP + D-Fructose 6-phosphate <=> ADP + D-Fructose 1,6-bisphosphate (R00756, EC 2.7.1.11). Catalysed by ATP-dependent phosphofructokinase / diphosphate-dependent phosphofructokinase: TBR22_A12550, pfkA (TBR22_A30960).
(4) D-Fructose 1,6-bisphosphate <=> Glycerone phosphate + D-Glyceraldehyde 3-phosphate (R01068, EC 4.1.2.13). Catalysed by fructose-bisphosphate aldolase, class I: fbaB (TBR22_A50080).
(5) Glycerone phosphate <=> D-Glyceraldehyde 3-phosphate. D-Glyceraldehyde 3-phosphate <=> Glycerone phosphate (R01015, EC 5.3.1.1). Catalysed by triosephosphate isomerase (TIM): tpi (TBR22_A39950).
(6) D-Glyceraldehyde 3-phosphate <=> 3-Phospho-D-glyceroyl phosphate. D-Glyceraldehyde 3-phosphate + Orthophosphate + NAD+ <=> 3-Phospho-D-glyceroyl phosphate + NADH + H+ (R01061, EC 1.2.1.12). Catalysed by glyceraldehyde 3-phosphate dehydrogenase (phosphorylating): gap (TBR22_A39930).
(7) 3-Phospho-D-glyceroyl phosphate <=> 3-Phospho-D-glycerate. ATP + 3-Phospho-D-glycerate <=> ADP + 3-Phospho-D-glyceroyl phosphate (R01512, EC 2.7.2.3). Catalysed by phosphoglycerate kinase: pgk (TBR22_A39940).
(8) 3-Phospho-D-glycerate <=> 2-Phospho-D-glycerate. 2-Phospho-D-glycerate <=> 3-Phospho-D-glycerate (R01518, EC 5.4.2.12). Catalysed by 2,3-bisphosphoglycerate-independent phosphoglycerate mutase: TBR22_A05020.
(9) 2-Phospho-D-glycerate <=> Phosphoenolpyruvate. 2-Phospho-D-glycerate <=> Phosphoenolpyruvate + H2O (R00658, EC 4.2.1.11). Catalysed by enolase 1/2/3: eno (TBR22_A05030).
(10) Phosphoenolpyruvate <=> Pyruvate. ATP + Pyruvate <=> ADP + Phosphoenolpyruvate (R00200, EC 2.7.1.40). Catalysed by pyruvate kinase: TBR22_A46860.

Reaction sequence 7
(1) L-Glutamate <=> L-Glutamyl-tRNA(Glu). tRNA(Glu) + L-Glutamate + ATP <=> L-Glutamyl-tRNA(Glu) + Diphosphate + AMP (R05578, EC 6.1.1.17). Catalysed by glutamyl-tRNA synthetase: gltX_1 (TBR22_A00560), gltX_2 (TBR22_A38590).
(2) L-Glutamyl-tRNA(Glu) <=> (S)-4-Amino-5-oxopentanoate. L-Glutamyl-tRNA(Glu) + NADPH + H+ <=> (S)-4-Amino-5-oxopentanoate + tRNA(Glu) + NADP+ (R04109, EC 1.2.1.70). Catalysed by glutamyl-tRNA reductase: hemA_1 (TBR22_A27070), hemA_2 (TBR22_A49450).
(3) (S)-4-Amino-5-oxopentanoate <=> 5-Aminolevulinate. 5-Aminolevulinate <=> (S)-4-Amino-5-oxopentanoate (R02272, EC 5.4.3.8). Catalysed by glutamate-1-semialdehyde 2,1-aminomutase: hemL (TBR22_A49500).
(4) 5-Aminolevulinate <=> Porphobilinogen. 2 5-Aminolevulinate <=> Porphobilinogen + 2 H2O (R00036, EC 4.2.1.24). Catalysed by porphobilinogen synthase: TBR22_A49480.
(5) Porphobilinogen <=> Hydroxymethylbilane. 4 Porphobilinogen + H2O <=> Hydroxymethylbilane + 4 Ammonia (R00084, EC 2.5.1.61). Catalysed by hydroxymethylbilane synthase: hemC (TBR22_A49460).
(6) Hydroxymethylbilane <=> Uroporphyrinogen III. Hydroxymethylbilane <=> Uroporphyrinogen III + H2O (R03165, EC 4.2.1.75). Catalysed by uroporphyrinogen III methyltransferase / synthase: TBR22_A49470.
(7) Uroporphyrinogen III <=> Coproporphyrinogen III. Uroporphyrinogen III <=> Coproporphyrinogen III + 4 CO2 (R03197, EC 4.1.1.37). Catalysed by uroporphyrinogen decarboxylase: hemE (TBR22_A29530).
(8) Coproporphyrinogen III <=> Protoporphyrinogen IX. Coproporphyrinogen III + 2 S-Adenosyl-L-methionine <=> Protoporphyrinogen IX + 2 CO2 + 2 L-Methionine + 2 5'-Deoxyadenosine (R06895, EC 1.3.98.3). Catalysed by oxygen-independent coproporphyrinogen III oxidase: hemN_1 (TBR22_A13730).
(9) Protoporphyrinogen IX <=> Protoporphyrin. Protoporphyrinogen IX + 3 Oxygen <=> Protoporphyrin + 3 Hydrogen peroxide (R03222, EC 1.3.3.4). Catalysed by protoporphyrinogen/coproporphyrinogen III oxidase: hemY_1 (TBR22_A13750), hemY_2 (TBR22_A29540).
(10) Protoporphyrin <=> Heme. Protoporphyrin + Fe2+ <=> Heme + 2 H+ (R00310, EC 4.98.1.1). Catalysed by protoporphyrin/coproporphyrin ferrochelatase: hemH_1 (TBR22_A13740), hemH_2 (TBR22_A27960).

Reaction sequence 8
(1) L-Glutamyl-tRNA(Glu) <=> (S)-4-Amino-5-oxopentanoate. Reaction R04109 (hemA_1, hemA_2), as in step 2 of reaction sequence 7.
(2) (S)-4-Amino-5-oxopentanoate <=> 5-Aminolevulinate. Reaction R02272 (hemL), as in step 3 of reaction sequence 7.
(3) 5-Aminolevulinate <=> Porphobilinogen. Reaction R00036 (TBR22_A49480), as in step 4 of reaction sequence 7.
(4) Porphobilinogen <=> Hydroxymethylbilane. Reaction R00084 (hemC), as in step 5 of reaction sequence 7.
(5) Hydroxymethylbilane <=> Uroporphyrinogen III. Reaction R03165 (TBR22_A49470), as in step 6 of reaction sequence 7.
(6) Uroporphyrinogen III <=> Coproporphyrinogen III. Reaction R03197 (hemE), as in step 7 of reaction sequence 7.
(7) Coproporphyrinogen III <=> Coproporphyrin III. Coproporphyrinogen III + 3 Oxygen <=> Coproporphyrin III + 3 Hydrogen peroxide (R04178, EC 1.3.3.15). Catalysed by protoporphyrinogen/coproporphyrinogen III oxidase: hemY_1, hemY_2.
(8) Coproporphyrin III <=> Fe-coproporphyrin III. Fe-coproporphyrin III + 2 H+ <=> Coproporphyrin III + Fe2+ (R11329, EC 4.99.1.9). Catalysed by protoporphyrin/coproporphyrin ferrochelatase: hemH_1, hemH_2.
(9) Fe-coproporphyrin III <=> Heme. Fe-coproporphyrin III + 2 Hydrogen peroxide <=> Heme + 2 CO2 + 4 H2O (R11522, EC 1.3.98.5). Catalysed by hydrogen peroxide-dependent heme synthase: ywfI (TBR22_A23660).

Reaction sequence 9
(1) GTP <=> Formamidopyrimidine nucleoside triphosphate. GTP + H2O <=> Formamidopyrimidine nucleoside triphosphate (R00428, EC 3.5.4.16). Catalysed by GTP cyclohydrolase IA: TBR22_A36820.
(2) Formamidopyrimidine nucleoside triphosphate <=> 2,5-Diaminopyrimidine nucleoside triphosphate. Formamidopyrimidine nucleoside triphosphate + H2O <=> 2,5-Diaminopyrimidine nucleoside triphosphate + Formate (R05046, EC 3.5.4.16). Catalysed by GTP cyclohydrolase IA: TBR22_A36820.
(3) 2,5-Diaminopyrimidine nucleoside triphosphate <=> 2,5-Diamino-6-(5'-triphosphoryl-3',4'-trihydroxy-2'-oxopentyl)-amino-4-oxopyrimidine (R05048, EC 3.5.4.16). Catalysed by GTP cyclohydrolase IA: TBR22_A36820.
(4) 2,5-Diamino-6-(5'-triphosphoryl-3',4'-trihydroxy-2'-oxopentyl)-amino-4-oxopyrimidine <=> 7,8-Dihydroneopterin 3'-triphosphate. 7,8-Dihydroneopterin 3'-triphosphate + H2O <=> 2,5-Diamino-6-(5'-triphosphoryl-3',4'-trihydroxy-2'-oxopentyl)-amino-4-oxopyrimidine (R04639, EC 3.5.4.16). Catalysed by GTP cyclohydrolase IA: TBR22_A36820.
(5) 7,8-Dihydroneopterin 3'-triphosphate <=> 6-Carboxy-5,6,7,8-tetrahydropterin. 7,8-Dihydroneopterin 3'-triphosphate + H2O <=> 6-Carboxy-5,6,7,8-tetrahydropterin + Acetaldehyde + Triphosphate (R09959, EC 4.1.2.50). Catalysed by 6-pyruvoyltetrahydropterin/6-carboxytetrahydropterin synthase: queD (TBR22_A14580), TBR22_A20310.
(6) 6-Carboxy-5,6,7,8-tetrahydropterin <=> 7-Carboxy-7-carbaguanine. 6-Carboxy-5,6,7,8-tetrahydropterin <=> 7-Carboxy-7-carbaguanine + Ammonia (R10002, EC 4.3.99.3). Catalysed by 7-carboxy-7-deazaguanine synthase: queE (TBR22_A06990).
(7) 7-Carboxy-7-carbaguanine <=> 7-Cyano-7-carbaguanine. 2 ATP + Ammonia + 7-Carboxy-7-carbaguanine <=> 2 AMP + 2 Diphosphate + 7-Cyano-7-carbaguanine (R09978, EC 6.3.4.20). Catalysed by 7-cyano-7-deazaguanine synthase: TBR22_A07000, queC (TBR22_A08050).
(8) 7-Cyano-7-carbaguanine <=> 7-Aminomethyl-7-carbaguanine. 7-Aminomethyl-7-carbaguanine + 2 NADP+ <=> 7-Cyano-7-carbaguanine + 2 NADPH + 2 H+ (R07605, EC 1.7.1.13). Catalysed by 7-cyano-7-deazaguanine reductase: queF (TBR22_A50420).

Reaction sequence 10
(1) D-Fructose 6-phosphate <=> D-Glucosamine 6-phosphate. L-Glutamine + D-Fructose 6-phosphate <=> L-Glutamate + D-Glucosamine 6-phosphate (R00768, EC 2.6.1.16). Catalysed by glutamine---fructose-6-phosphate transaminase (isomerizing): glmS (TBR22_A00070).
(2) D-Glucosamine 6-phosphate <=> alpha-D-Glucosamine 1-phosphate. alpha-D-Glucosamine 1-phosphate <=> D-Glucosamine 6-phosphate (R02060, EC 5.4.2.10). Catalysed by phosphoglucosamine mutase: glmM (TBR22_A06770).
(3) alpha-D-Glucosamine 1-phosphate <=> N-Acetyl-alpha-D-glucosamine 1-phosphate. Acetyl-CoA + alpha-D-Glucosamine 1-phosphate <=> CoA + N-Acetyl-alpha-D-glucosamine 1-phosphate (R05332, EC 2.3.1.157). Catalysed by bifunctional UDP-N-acetylglucosamine pyrophosphorylase / glucosamine-1-phosphate N-acetyltransferase: gcaD (TBR22_A00080).
(4) N-Acetyl-alpha-D-glucosamine 1-phosphate <=> UDP-N-acetyl-alpha-D-glucosamine. UTP + N-Acetyl-alpha-D-glucosamine 1-phosphate <=> Diphosphate + UDP-N-acetyl-alpha-D-glucosamine (R00416, EC 2.7.7.23). Catalysed by bifunctional UDP-N-acetylglucosamine pyrophosphorylase / glucosamine-1-phosphate N-acetyltransferase: gcaD.

This pathway is Metabolic pathways - Luteitalea sp. TBR-22.
KEGG pathway lub01100
Class: Pathway map
